# Inositol phosphate metabolism - Kitasatospora sp. NA04385
KEGG pathway kis00562
Organism: Kitasatospora sp. NA04385 (Prokaryotes > Bacteria > Actinomycetota > Kitasatospora)
The steps and any description are KEGG's general ones. This genome's genes are matched to them by orthology.
Only part of this genome's gene assignments is listed here.
Class: Metabolism > Carbohydrate metabolism

Reactions:
- 1-Phosphatidyl-D-myo-inositol => Inositol 1-phosphate. 1-Phosphatidyl-D-myo-inositol + H2O <=> Inositol 1-phosphate + 1,2-Diacyl-sn-glycerol (R03332, EC 3.1.4.3). Catalysed by phospholipase C: HUT16_00815, HUT16_11840, HUT16_27035.
- 3-Oxopropanoate => Acetyl-CoA. 3-Oxopropanoate + CoA + NAD+ <=> Acetyl-CoA + CO2 + NADH + H+ (R00705, EC 1.2.1.18, 1.2.1.27). Catalysed by malonate-semialdehyde dehydrogenase (acetylating) / methylmalonate-semialdehyde dehydrogenase: HUT16_24375.
- 3-Oxopropanoate => Acetyl-CoA. 3-Oxopropanoate + CoA + NADP+ <=> Acetyl-CoA + CO2 + NADPH + H+ (R00706, EC 1.2.1.18). Catalysed by malonate-semialdehyde dehydrogenase (acetylating) / methylmalonate-semialdehyde dehydrogenase: HUT16_24375.
